Styrene degradation - Burkholderia cenocepacia DWS 37E-2
KEGG pathway bcew00643
Organism: Burkholderia cenocepacia DWS 37E-2 (Prokaryotes > Bacteria > Betaproteobacteria > Burkholderia)
The steps and any description are KEGG's general ones. This genome's genes are matched to them by orthology.
Only part of this genome's gene assignments is listed here.
Class: Metabolism > Xenobiotics biodegradation and metabolism

Reactions:
* Homogentisate => 4-Maleylacetoacetate. Homogentisate + Oxygen <=> 4-Maleylacetoacetate (R02519, EC 1.13.11.5). Catalysed by homogentisate 1,2-dioxygenase: hmgA (DM40_1486).
* 4-Maleylacetoacetate <=> 4-Fumarylacetoacetate (R03181, EC 5.2.1.2). Catalysed by maleylacetoacetate isomerase: maiA (DM40_412).
* 4-Fumarylacetoacetate => Fumarate + Acetoacetate. Acetoacetate + Fumarate <=> 4-Fumarylacetoacetate + H2O (R01364, EC 3.7.1.2). Catalysed by fumarylacetoacetase: fahA (DM40_1487); fumarylacetoacetate (FAA) hydrolase: DM40_512.
* Acrylamide => Acrylic acid. Acrylic acid + Ammonia <=> Acrylamide + H2O (R05551, EC 3.5.1.4). Catalysed by amidase: DM40_3628, DM40_4662, DM40_5601, DM40_980.
* Phenylacetaldehyde => Phenylacetic acid. Phenylacetaldehyde + NAD+ + H2O <=> Phenylacetic acid + NADH + H+ (R02536, EC 1.2.1.39). Catalysed by phenylacetaldehyde dehydrogenase: feaB (DM40_4738).
* 2-Phenylacetamide => Phenylacetic acid. 2-Phenylacetamide + H2O <=> Phenylacetic acid + Ammonia (R02540, EC 3.5.1.4). Catalysed by amidase: DM40_3628, DM40_4662, DM40_5601, DM40_980.
* Phenylacetonitrile => Phenylacetic acid. Phenylacetonitrile + 2 H2O <=> Phenylacetic acid + Ammonia (R07855, EC 3.5.5.1). Catalysed by nitrilase: nit4 (DM40_1397).
